model_Cauris2020 (icakin/Candidas): Degradation of aromatic compounds
Organism: an organism or community that the file does not name
3 reactions and 12 genes.

reaction | equation | compartment | EC | gene rule | PMID
Benzoylacetyl-CoA + CoA <=> Benzoyl-CoA + Acetyl-CoA | C07118_Benzoylacetyl-CoA + C00010_CoA ⇌ C00024_Acetyl-CoA + C00512_Benzoyl-CoA | cytoplasmic | 2.3.1.16 | XP_025335774.1 or XP_025336330.1 or XP_025336658.1 or XP_025337043.1 or XP_025337290.1 or XP_025337746.1 or XP_025338848.1 or XP_025338859.1 | -
(2-Naphthyl)methanol + NAD+ <=> 2-Naphthaldehyde + NADH + H+ | C00003_NAD+ + C02909_(2-Naphthyl)methanol ⇌ C00004_NADH + C14099_2-Naphthaldehyde + C00080_H+ | cytoplasmic | 1.1.1.1 | XP_025334651.1 or XP_025334696.1 or XP_025338626.1 or XP_025339406.1 | -
1-Hydroxymethylnaphthalene + NAD+ <=> 1-Naphthaldehyde + NADH + H+ | C00003_NAD+ + C14089_1-Hydroxymethylnaphthalene ⇌ C00004_NADH + C14090_1-Naphthaldehyde + C00080_H+ | cytoplasmic | 1.1.1.1 | XP_025334651.1 or XP_025334696.1 or XP_025338626.1 or XP_025339406.1 | -

Genes: XP_025335774.1, XP_025336330.1, XP_025336658.1, XP_025337043.1, XP_025337290.1, XP_025337746.1, XP_025338848.1, XP_025338859.1, XP_025334651.1, XP_025334696.1, XP_025338626.1, XP_025339406.1